Vitamin B2 metabolism in Kocuria rhizophila DC2201
Subsystem of AGORA2 Kocuria rhizophila DC2201, a genome-scale metabolic model of Kocuria rhizophila DC2201, version 2.01. It holds 14 reactions and 14 genes.
Reactions are grouped by the subsystem they have in other AGORA2 strains.

1. 3,4-Dihydroxy-2-butanone-4-phosphate synthase, EC 4.1.99.12
   D-ribulose 5-phosphate(2-) → 3,4-dihydroxy-2-butanone 4-phosphate + Formate + H+  (cytoplasm)
   Genes: 378753.5.1154_10_6.peg

2. riboflavin synthase, EC 2.5.1.9
   4-(1-D-Ribitylamino)-5-aminouracil + 3,4-dihydroxy-2-butanone 4-phosphate → 6,7-Dimethyl-8-(1-D-ribityl)lumazine + 2 H2O + phosphate  (cytoplasm)
   Genes: 378753.5.1156_8.peg

3. riboflavin synthase, EC 2.5.1.9
   2 6,7-Dimethyl-8-(1-D-ribityl)lumazine → 4-(1-D-Ribitylamino)-5-aminouracil + Riboflavin  (cytoplasm)
   Genes: 378753.5.1154_10_6.peg

4. Riboflavin Kinase, EC 2.7.1.26
   ATP + Riboflavin → ADP + FMN + H+  (cytoplasm)
   Genes: 378753.5.1596_19_17.peg

5. FMN Adenylyltransferase, EC 2.7.7.2
   ATP + FMN + H+ → FAD + Diphosphate  (cytoplasm)
   Genes: 378753.5.1596_19_17.peg

6. FMN reductase, EC 1.5.1.29
   FMN + H+ + NADH → Reduced FMN + NAD+  (cytoplasm)
   Genes: g.1142.peg.1998

7. Ferroxidase, EC 1.16.3.1
   4 Fe2+ + 4 H+ + O2 → 4 Fe3+ + 2 H2O  (cytoplasm)
   Genes: g.1142.peg.1864

8. GTP cyclohydrolase II, EC 3.5.4.25
   GTP + 3 H2O → 2,5-Diamino-6-hydroxy-4-(5-phosphoribosylamino)-pyrimidine + Formate + 2 H+ + Diphosphate  (cytoplasm)
   Genes: 378753.5."1154_10_6.peg or 378753.5.1155".peg

9. diaminohydroxyphosphoribosylaminopyrimidine deaminase, EC 3.5.4.26
   2,5-Diamino-6-hydroxy-4-(5-phosphoribosylamino)-pyrimidine + H2O + H+ → 5-Amino-6-(5-phosphoribosylamino)uracil + Ammonium  (cytoplasm)
   Genes: (g.1142.peg.871 and g.1142.peg.871) or g.1142.peg.1784

10. 5-amino-6-(5-phosphoribosylamino)uracil reductase, EC 1.1.1.193
   5-Amino-6-(5-phosphoribosylamino)uracil + H+ + NADPH → 5-Amino-6-(5-phosphoribitylamino)uracil + NADP+  (cytoplasm)
   Genes: 378753.5.1153_2_5.peg

11. GTP cyclohydrolase II (25drapp), EC 3.5.4.25
   GTP + 3 H2O → 2,5-Diamino-6-(ribosylamino)-4-(3H)-pyrimidinone 5-phosphate + Formate + 2 H+ + Diphosphate  (cytoplasm)
   Genes: 378753.3.peg.1139 or 378753.3.peg.1140

12. diaminohydroxyphosphoribosylaminopryrimidine deaminase (25drapp), EC 3.5.4.26
   2,5-Diamino-6-(ribosylamino)-4-(3H)-pyrimidinone 5-phosphate + H2O + H+ → 5-Amino-6-(5-phosphoribosylamino)uracil + Ammonium  (cytoplasm)
   Genes: 378753.5.1153_2_5.peg

13. GTP diphosphokinase, EC 2.7.6.5
   ATP + GTP → AMP + Guanosine 3-diphosphate 5-triphosphate + H+  (cytoplasm)
   Genes: g.1142.peg.570

14. 5-Nucleotidase (dTMP), EC 3.1.3.35, 3.1.3.5, 3.1.3.89
   H2O + NMN → phosphate + N-Ribosylnicotinamide  (cytoplasm)
   Genes: g.1142.peg.1852

Genes: 378753.5.1153_2_5.peg, 378753.5.1154_10_6.peg, g.1142.peg.871, g.1142.peg.1784, g.1142.peg.1864, 378753.5.1596_19_17.peg, g.1142.peg.1998, 378753.5."1154_10_6.peg, 378753.5.1155".peg, 378753.3.peg.1139, 378753.3.peg.1140, g.1142.peg.570, g.1142.peg.1852, 378753.5.1156_8.peg